One subsystem of Model Exported from COBRA Toolbox (emilpaulitz/PCM), a genome-scale metabolic model of an organism or community that the file does not name: 7 reactions and 65 genes.

1. superoxide:superoxide oxidoreductase, EC 1.15.1.1
   2 H+, proton + 2 Superoxide ⇌ O2, oxygen + Hydrogen peroxide  (chloroplast)
   Genes: LOC121969586 or LOC121974722 or LOC122018737 or LOC122022391 or lcl_NC_055990.1_prot_XP_042471371.1_4328 or lcl_NC_055990.1_prot_XP_042471372.1_4329 or lcl_NC_055992.1_prot_XP_042375692.1_818 or lcl_NC_055992.1_prot_XP_042375693.1_819 or lcl_NC_055993.1_prot_XP_042381836.1_770 or lcl_NC_055993.1_prot_XP_042381837.1_771

2. Mehler reaction, oxygen reduction from PSI, EC 1.97.1.12
   O2, oxygen + Reduced ferredoxin → Oxidized ferredoxin + Superoxide  (chloroplast)
   Genes: ((lcl_NC_056001.1_prot_XP_042429319.1_4967 or psaB_GeneID:41826155_photosystem_I_P700_apoprotein_A2) and (lcl_NC_056001.1_prot_XP_042429317.1_4968 or lcl_NC_056007.1_prot_XP_042449262.1_691 or psaA_GeneID:41826156_photosystem_I_P700_apoprotein_A1) and psaI_GeneID:41826172_photosystem_I_subunit_VIII and psaJ_GeneID:41826184_photosystem_I_subunit_IX and psaC_GeneID:41826230_photosystem_I_subunit_VII and (lcl_NC_055988.1_prot_XP_042457728.1_2516 or lcl_NC_055989.1_prot_XP_042463076.1_2545) and At1g08380 and At1g30380 and (lcl_NC_056004.1_prot_XP_042442396.1_203 or lcl_NC_056005.1_prot_XP_042444549.1_166) and At1g52230 and At1g55670 and At2g20260 and At2g46820 and At4g12800 and At5g64040) or ((lcl_NC_056001.1_prot_XP_042429319.1_4967 or psaB_GeneID:41826155_photosystem_I_P700_apoprotein_A2) and (lcl_NC_056001.1_prot_XP_042429317.1_4968 or lcl_NC_056007.1_prot_XP_042449262.1_691 or psaA_GeneID:41826156_photosystem_I_P700_apoprotein_A1) and psaI_GeneID:41826172_photosystem_I_subunit_VIII and psaJ_GeneID:41826184_photosystem_I_subunit_IX and psaC_GeneID:41826230_photosystem_I_subunit_VII and (lcl_NC_055988.1_prot_XP_042457728.1_2516 or lcl_NC_055989.1_prot_XP_042463076.1_2545) and At1g08380 and At1g30380 and (lcl_NC_056004.1_prot_XP_042442396.1_203 or lcl_NC_056005.1_prot_XP_042444549.1_166) and At1g55670 and At2g20260 and At2g46820 and At3g16140 and At4g12800 and At5g64040) or ((lcl_NC_056001.1_prot_XP_042429319.1_4967 or psaB_GeneID:41826155_photosystem_I_P700_apoprotein_A2) and (lcl_NC_056001.1_prot_XP_042429317.1_4968 or lcl_NC_056007.1_prot_XP_042449262.1_691 or psaA_GeneID:41826156_photosystem_I_P700_apoprotein_A1) and psaI_GeneID:41826172_photosystem_I_subunit_VIII and psaJ_GeneID:41826184_photosystem_I_subunit_IX and psaC_GeneID:41826230_photosystem_I_subunit_VII and (lcl_NC_055988.1_prot_XP_042457728.1_2516 or lcl_NC_055989.1_prot_XP_042463076.1_2545) and At1g08380 and At1g30380 and (lcl_NC_056004.1_prot_XP_042442396.1_203 or lcl_NC_056005.1_prot_XP_042444549.1_166) and At1g52230 and At1g55670 and At2g46820 and At4g12800 and At4g28750 and At5g64040) or ((lcl_NC_056001.1_prot_XP_042429319.1_4967 or psaB_GeneID:41826155_photosystem_I_P700_apoprotein_A2) and (lcl_NC_056001.1_prot_XP_042429317.1_4968 or lcl_NC_056007.1_prot_XP_042449262.1_691 or psaA_GeneID:41826156_photosystem_I_P700_apoprotein_A1) and psaI_GeneID:41826172_photosystem_I_subunit_VIII and psaJ_GeneID:41826184_photosystem_I_subunit_IX and psaC_GeneID:41826230_photosystem_I_subunit_VII and At1g08380 and At1g30380 and (lcl_NC_056004.1_prot_XP_042442396.1_203 or lcl_NC_056005.1_prot_XP_042444549.1_166) and At1g52230 and At1g55670 and At2g20260 and At2g46820 and (lcl_NC_055988.1_prot_XP_042457728.1_2516 or lcl_NC_055989.1_prot_XP_042463076.1_2545) and At4g12800 and At5g64040) or ((lcl_NC_056001.1_prot_XP_042429319.1_4967 or psaB_GeneID:41826155_photosystem_I_P700_apoprotein_A2) and (lcl_NC_056001.1_prot_XP_042429317.1_4968 or lcl_NC_056007.1_prot_XP_042449262.1_691 or psaA_GeneID:41826156_photosystem_I_P700_apoprotein_A1) and psaI_GeneID:41826172_photosystem_I_subunit_VIII and psaJ_GeneID:41826184_photosystem_I_subunit_IX and psaC_GeneID:41826230_photosystem_I_subunit_VII and (lcl_NC_055988.1_prot_XP_042457728.1_2516 or lcl_NC_055989.1_prot_XP_042463076.1_2545) and At1g08380 and At1g30380 and (lcl_NC_056004.1_prot_XP_042442396.1_203 or lcl_NC_056005.1_prot_XP_042444549.1_166) and At1g55670 and At2g46820 and At3g16140 and At4g12800 and At4g28750 and At5g64040) or ((lcl_NC_056001.1_prot_XP_042429319.1_4967 or psaB_GeneID:41826155_photosystem_I_P700_apoprotein_A2) and (lcl_NC_056001.1_prot_XP_042429317.1_4968 or lcl_NC_056007.1_prot_XP_042449262.1_691 or psaA_GeneID:41826156_photosystem_I_P700_apoprotein_A1) and psaI_GeneID:41826172_photosystem_I_subunit_VIII and psaJ_GeneID:41826184_photosystem_I_subunit_IX and psaC_GeneID:41826230_photosystem_I_subunit_VII and At1g08380 and At1g30380 and (lcl_NC_056004.1_prot_XP_042442396.1_203 or lcl_NC_056005.1_prot_XP_042444549.1_166) and At1g55670 and At2g20260 and At2g46820 and At3g16140 and (lcl_NC_055988.1_prot_XP_042457728.1_2516 or lcl_NC_055989.1_prot_XP_042463076.1_2545) and At4g12800 and At5g64040) or ((lcl_NC_056001.1_prot_XP_042429319.1_4967 or psaB_GeneID:41826155_photosystem_I_P700_apoprotein_A2) and (lcl_NC_056001.1_prot_XP_042429317.1_4968 or lcl_NC_056007.1_prot_XP_042449262.1_691 or psaA_GeneID:41826156_photosystem_I_P700_apoprotein_A1) and psaI_GeneID:41826172_photosystem_I_subunit_VIII and psaJ_GeneID:41826184_photosystem_I_subunit_IX and psaC_GeneID:41826230_photosystem_I_subunit_VII and At1g08380 and At1g30380 and (lcl_NC_056004.1_prot_XP_042442396.1_203 or lcl_NC_056005.1_prot_XP_042444549.1_166) and At1g52230 and At1g55670 and At2g46820 and (lcl_NC_055988.1_prot_XP_042457728.1_2516 or lcl_NC_055989.1_prot_XP_042463076.1_2545) and At4g12800 and At4g28750 and At5g64040) or ((lcl_NC_056001.1_prot_XP_042429319.1_4967 or psaB_GeneID:41826155_photosystem_I_P700_apoprotein_A2) and (lcl_NC_056001.1_prot_XP_042429317.1_4968 or lcl_NC_056007.1_prot_XP_042449262.1_691 or psaA_GeneID:41826156_photosystem_I_P700_apoprotein_A1) and psaI_GeneID:41826172_photosystem_I_subunit_VIII and psaJ_GeneID:41826184_photosystem_I_subunit_IX and psaC_GeneID:41826230_photosystem_I_subunit_VII and At1g08380 and At1g30380 and (lcl_NC_056004.1_prot_XP_042442396.1_203 or lcl_NC_056005.1_prot_XP_042444549.1_166) and At1g55670 and At2g46820 and At3g16140 and (lcl_NC_055988.1_prot_XP_042457728.1_2516 or lcl_NC_055989.1_prot_XP_042463076.1_2545) and At4g12800 and At4g28750 and At5g64040)

3. photosystem I, EC 1.97.1.12
   Oxidized ferredoxin + Photon + Reduced plastocyanin → Reduced ferredoxin + Oxidized plastocyanin  (chloroplast)
   Genes: ((lcl_NC_056001.1_prot_XP_042429319.1_4967 or psaB_GeneID:41826155_photosystem_I_P700_apoprotein_A2) and (lcl_NC_056001.1_prot_XP_042429317.1_4968 or lcl_NC_056007.1_prot_XP_042449262.1_691 or psaA_GeneID:41826156_photosystem_I_P700_apoprotein_A1) and psaI_GeneID:41826172_photosystem_I_subunit_VIII and psaJ_GeneID:41826184_photosystem_I_subunit_IX and psaC_GeneID:41826230_photosystem_I_subunit_VII and (lcl_NC_055988.1_prot_XP_042457728.1_2516 or lcl_NC_055989.1_prot_XP_042463076.1_2545) and At1g08380 and At1g30380 and (lcl_NC_056004.1_prot_XP_042442396.1_203 or lcl_NC_056005.1_prot_XP_042444549.1_166) and At1g52230 and At1g55670 and At2g20260 and At2g46820 and At4g12800 and At5g64040) or ((lcl_NC_056001.1_prot_XP_042429319.1_4967 or psaB_GeneID:41826155_photosystem_I_P700_apoprotein_A2) and (lcl_NC_056001.1_prot_XP_042429317.1_4968 or lcl_NC_056007.1_prot_XP_042449262.1_691 or psaA_GeneID:41826156_photosystem_I_P700_apoprotein_A1) and psaI_GeneID:41826172_photosystem_I_subunit_VIII and psaJ_GeneID:41826184_photosystem_I_subunit_IX and psaC_GeneID:41826230_photosystem_I_subunit_VII and (lcl_NC_055988.1_prot_XP_042457728.1_2516 or lcl_NC_055989.1_prot_XP_042463076.1_2545) and At1g08380 and At1g30380 and (lcl_NC_056004.1_prot_XP_042442396.1_203 or lcl_NC_056005.1_prot_XP_042444549.1_166) and At1g55670 and At2g20260 and At2g46820 and At3g16140 and At4g12800 and At5g64040) or ((lcl_NC_056001.1_prot_XP_042429319.1_4967 or psaB_GeneID:41826155_photosystem_I_P700_apoprotein_A2) and (lcl_NC_056001.1_prot_XP_042429317.1_4968 or lcl_NC_056007.1_prot_XP_042449262.1_691 or psaA_GeneID:41826156_photosystem_I_P700_apoprotein_A1) and psaI_GeneID:41826172_photosystem_I_subunit_VIII and psaJ_GeneID:41826184_photosystem_I_subunit_IX and psaC_GeneID:41826230_photosystem_I_subunit_VII and (lcl_NC_055988.1_prot_XP_042457728.1_2516 or lcl_NC_055989.1_prot_XP_042463076.1_2545) and At1g08380 and At1g30380 and (lcl_NC_056004.1_prot_XP_042442396.1_203 or lcl_NC_056005.1_prot_XP_042444549.1_166) and At1g52230 and At1g55670 and At2g46820 and At4g12800 and At4g28750 and At5g64040) or ((lcl_NC_056001.1_prot_XP_042429319.1_4967 or psaB_GeneID:41826155_photosystem_I_P700_apoprotein_A2) and (lcl_NC_056001.1_prot_XP_042429317.1_4968 or lcl_NC_056007.1_prot_XP_042449262.1_691 or psaA_GeneID:41826156_photosystem_I_P700_apoprotein_A1) and psaI_GeneID:41826172_photosystem_I_subunit_VIII and psaJ_GeneID:41826184_photosystem_I_subunit_IX and psaC_GeneID:41826230_photosystem_I_subunit_VII and At1g08380 and At1g30380 and (lcl_NC_056004.1_prot_XP_042442396.1_203 or lcl_NC_056005.1_prot_XP_042444549.1_166) and At1g52230 and At1g55670 and At2g20260 and At2g46820 and (lcl_NC_055988.1_prot_XP_042457728.1_2516 or lcl_NC_055989.1_prot_XP_042463076.1_2545) and At4g12800 and At5g64040) or ((lcl_NC_056001.1_prot_XP_042429319.1_4967 or psaB_GeneID:41826155_photosystem_I_P700_apoprotein_A2) and (lcl_NC_056001.1_prot_XP_042429317.1_4968 or lcl_NC_056007.1_prot_XP_042449262.1_691 or psaA_GeneID:41826156_photosystem_I_P700_apoprotein_A1) and psaI_GeneID:41826172_photosystem_I_subunit_VIII and psaJ_GeneID:41826184_photosystem_I_subunit_IX and psaC_GeneID:41826230_photosystem_I_subunit_VII and (lcl_NC_055988.1_prot_XP_042457728.1_2516 or lcl_NC_055989.1_prot_XP_042463076.1_2545) and At1g08380 and At1g30380 and (lcl_NC_056004.1_prot_XP_042442396.1_203 or lcl_NC_056005.1_prot_XP_042444549.1_166) and At1g55670 and At2g46820 and At3g16140 and At4g12800 and At4g28750 and At5g64040) or ((lcl_NC_056001.1_prot_XP_042429319.1_4967 or psaB_GeneID:41826155_photosystem_I_P700_apoprotein_A2) and (lcl_NC_056001.1_prot_XP_042429317.1_4968 or lcl_NC_056007.1_prot_XP_042449262.1_691 or psaA_GeneID:41826156_photosystem_I_P700_apoprotein_A1) and psaI_GeneID:41826172_photosystem_I_subunit_VIII and psaJ_GeneID:41826184_photosystem_I_subunit_IX and psaC_GeneID:41826230_photosystem_I_subunit_VII and At1g08380 and At1g30380 and (lcl_NC_056004.1_prot_XP_042442396.1_203 or lcl_NC_056005.1_prot_XP_042444549.1_166) and At1g55670 and At2g20260 and At2g46820 and At3g16140 and (lcl_NC_055988.1_prot_XP_042457728.1_2516 or lcl_NC_055989.1_prot_XP_042463076.1_2545) and At4g12800 and At5g64040) or ((lcl_NC_056001.1_prot_XP_042429319.1_4967 or psaB_GeneID:41826155_photosystem_I_P700_apoprotein_A2) and (lcl_NC_056001.1_prot_XP_042429317.1_4968 or lcl_NC_056007.1_prot_XP_042449262.1_691 or psaA_GeneID:41826156_photosystem_I_P700_apoprotein_A1) and psaI_GeneID:41826172_photosystem_I_subunit_VIII and psaJ_GeneID:41826184_photosystem_I_subunit_IX and psaC_GeneID:41826230_photosystem_I_subunit_VII and At1g08380 and At1g30380 and (lcl_NC_056004.1_prot_XP_042442396.1_203 or lcl_NC_056005.1_prot_XP_042444549.1_166) and At1g52230 and At1g55670 and At2g46820 and (lcl_NC_055988.1_prot_XP_042457728.1_2516 or lcl_NC_055989.1_prot_XP_042463076.1_2545) and At4g12800 and At4g28750 and At5g64040) or ((lcl_NC_056001.1_prot_XP_042429319.1_4967 or psaB_GeneID:41826155_photosystem_I_P700_apoprotein_A2) and (lcl_NC_056001.1_prot_XP_042429317.1_4968 or lcl_NC_056007.1_prot_XP_042449262.1_691 or psaA_GeneID:41826156_photosystem_I_P700_apoprotein_A1) and psaI_GeneID:41826172_photosystem_I_subunit_VIII and psaJ_GeneID:41826184_photosystem_I_subunit_IX and psaC_GeneID:41826230_photosystem_I_subunit_VII and At1g08380 and At1g30380 and (lcl_NC_056004.1_prot_XP_042442396.1_203 or lcl_NC_056005.1_prot_XP_042444549.1_166) and At1g55670 and At2g46820 and At3g16140 and (lcl_NC_055988.1_prot_XP_042457728.1_2516 or lcl_NC_055989.1_prot_XP_042463076.1_2545) and At4g12800 and At4g28750 and At5g64040)
   KEGG R09542

4. L-ascorbate:hydrogen-peroxide oxidoreductase, EC 1.11.1.11
   Hydrogen peroxide + Ascorbate → 2 H2O, water + Dehydroascorbate  (chloroplast)
   Genes: LOC122052343 or lcl_NC_055998.1_prot_XP_042411519.1_758 or lcl_NC_055999.1_prot_XP_042416241.1_824 or lcl_NC_056002.1_prot_XP_042435047.1_650 or lcl_NC_056003.1_prot_XP_042438953.1_791

5. photosystem II, EC 1.10.3.9
   2 H2O, water [chloroplast] + 4 H+, proton [chloroplast] + 4 Photon [chloroplast] + 2 Plastoquinone-9 [chloroplast] → O2, oxygen [chloroplast] + 2 Plastoquinol-9 [chloroplast] + 4 H+, proton [thylakoidLumen]
   Genes: ((lcl_NC_056007.1_prot_XP_042448949.1_692 or psbA_GeneID:41826257_photosystem_II_protein_D1) and psbK_GeneID:41826128_photosystem_II_protein_K and psbI_GeneID:41826129_photosystem_II_protein_I and psbM_GeneID:41826143_photosystem_II_protein_M and psbD_GeneID:41826148_photosystem_II_protein_D2 and psbC_GeneID:41826149_photosystem_II_CP43_chlorophyll_apoprotein and psbZ_GeneID:41826151_photosystem_II_reaction_center_Z_protein and psbJ_GeneID:41826176_photosystem_II_protein_J and psbL_GeneID:41826177_photosystem_II_protein_L and psbF_GeneID:41826178_photosystem_II_cytochrome_b559_beta_subunit and psbE_GeneID:41826179_photosystem_II_cytochrome_b559_alpha_subunit and psbB_GeneID:41826191_photosystem_II_CP47_chlorophyll_apoprotein and psbT_GeneID:41826192_photosystem_II_protein_T and psbN_GeneID:41826193_photosystem_II_protein_N and psbH_GeneID:41826194_photosystem_II_phosphoprotein and At1g06680 and At1g44575 and At1g67740 and At1g79040 and At2g06520 and At2g30570 and At3g21055 and (lcl_NC_056000.1_prot_XP_042424403.1_435 or lcl_NC_056001.1_prot_XP_042428801.1_281) and At4g05180) or ((lcl_NC_056007.1_prot_XP_042448949.1_692 or psbA_GeneID:41826257_photosystem_II_protein_D1) and psbK_GeneID:41826128_photosystem_II_protein_K and psbI_GeneID:41826129_photosystem_II_protein_I and psbM_GeneID:41826143_photosystem_II_protein_M and psbD_GeneID:41826148_photosystem_II_protein_D2 and psbC_GeneID:41826149_photosystem_II_CP43_chlorophyll_apoprotein and psbZ_GeneID:41826151_photosystem_II_reaction_center_Z_protein and psbJ_GeneID:41826176_photosystem_II_protein_J and psbL_GeneID:41826177_photosystem_II_protein_L and psbF_GeneID:41826178_photosystem_II_cytochrome_b559_beta_subunit and psbE_GeneID:41826179_photosystem_II_cytochrome_b559_alpha_subunit and psbB_GeneID:41826191_photosystem_II_CP47_chlorophyll_apoprotein and psbT_GeneID:41826192_photosystem_II_protein_T and psbN_GeneID:41826193_photosystem_II_protein_N and psbH_GeneID:41826194_photosystem_II_phosphoprotein and At1g06680 and At1g44575 and At1g67740 and At1g79040 and At2g06520 and At2g30570 and At3g21055 and (lcl_NC_056000.1_prot_XP_042424403.1_435 or lcl_NC_056001.1_prot_XP_042428801.1_281) and At4g21280) or ((lcl_NC_056007.1_prot_XP_042448949.1_692 or psbA_GeneID:41826257_photosystem_II_protein_D1) and psbK_GeneID:41826128_photosystem_II_protein_K and psbI_GeneID:41826129_photosystem_II_protein_I and psbM_GeneID:41826143_photosystem_II_protein_M and psbD_GeneID:41826148_photosystem_II_protein_D2 and psbC_GeneID:41826149_photosystem_II_CP43_chlorophyll_apoprotein and psbZ_GeneID:41826151_photosystem_II_reaction_center_Z_protein and psbJ_GeneID:41826176_photosystem_II_protein_J and psbL_GeneID:41826177_photosystem_II_protein_L and psbF_GeneID:41826178_photosystem_II_cytochrome_b559_beta_subunit and psbE_GeneID:41826179_photosystem_II_cytochrome_b559_alpha_subunit and psbB_GeneID:41826191_photosystem_II_CP47_chlorophyll_apoprotein and psbT_GeneID:41826192_photosystem_II_protein_T and psbN_GeneID:41826193_photosystem_II_protein_N and psbH_GeneID:41826194_photosystem_II_phosphoprotein and At1g06680 and At1g44575 and At1g67740 and At1g79040 and At2g06520 and At2g30570 and At3g21055 and At4g05180 and At5g66570) or ((lcl_NC_056007.1_prot_XP_042448949.1_692 or psbA_GeneID:41826257_photosystem_II_protein_D1) and psbK_GeneID:41826128_photosystem_II_protein_K and psbI_GeneID:41826129_photosystem_II_protein_I and psbM_GeneID:41826143_photosystem_II_protein_M and psbD_GeneID:41826148_photosystem_II_protein_D2 and psbC_GeneID:41826149_photosystem_II_CP43_chlorophyll_apoprotein and psbZ_GeneID:41826151_photosystem_II_reaction_center_Z_protein and psbJ_GeneID:41826176_photosystem_II_protein_J and psbL_GeneID:41826177_photosystem_II_protein_L and psbF_GeneID:41826178_photosystem_II_cytochrome_b559_beta_subunit and psbE_GeneID:41826179_photosystem_II_cytochrome_b559_alpha_subunit and psbB_GeneID:41826191_photosystem_II_CP47_chlorophyll_apoprotein and psbT_GeneID:41826192_photosystem_II_protein_T and psbN_GeneID:41826193_photosystem_II_protein_N and psbH_GeneID:41826194_photosystem_II_phosphoprotein and At1g06680 and At1g44575 and At1g67740 and At1g79040 and At2g06520 and At2g30570 and At3g21055 and At4g21280 and At5g66570)
   KEGG R09503

6. rxn02280, EC 1.11.1.11
   2 Monodehydroascorbate ⇌ Ascorbate + Dehydroascorbate  (chloroplast)
   Genes: LOC122052343 or lcl_NC_055998.1_prot_XP_042411519.1_758 or lcl_NC_055999.1_prot_XP_042416241.1_824 or lcl_NC_056002.1_prot_XP_042435047.1_650 or lcl_NC_056003.1_prot_XP_042438953.1_791

7. L-ascorbate peroxidase, EC 1.11.1.11
   Hydrogen peroxide + 2 Ascorbate → 2 H2O, water + 2 Monodehydroascorbate  (chloroplast)
   Genes: LOC122052343 or lcl_NC_055998.1_prot_XP_042411519.1_758 or lcl_NC_055999.1_prot_XP_042416241.1_824 or lcl_NC_056002.1_prot_XP_042435047.1_650 or lcl_NC_056003.1_prot_XP_042438953.1_791

Subsystem: Water-water cycle